One subsystem of iJO1366TRFBA (opencobra/cobratoolbox), a genome-scale metabolic model of Escherichia coli str. K-12 substr. MG1655: 11 reactions.
The model file names no subsystems; reactions are grouped by the subsystem or pathway that their identifiers have in BiGG, VMH, KEGG or MetaCyc, so a group may be only a fragment of its pathway.

1. Glycolaldehyde dehydrogenase, EC 1.2.1.21
   Glycolaldehyde + H2O + NAD+ => Glycolate C2H3O3 + 2 H+ + NADH  (cytosol)

2. Aminomethyltransferase, EC 2.1.2.10
   5-Formyltetrahydrofolate + H+ => H2O + 5,10-Methenyltetrahydrofolate  (cytosol)

3. Methenyltetrahydrofolate cyclohydrolase, EC 1.5.1.15, 3.5.4.9
   H2O + 5,10-Methenyltetrahydrofolate => 10-Formyltetrahydrofolate + H+  (cytosol)

4. Formyltetrahydrofolate deformylase, EC 3.5.1.10
   10-Formyltetrahydrofolate + H2O => Formate + H+ + 5,6,7,8-Tetrahydrofolate  (cytosol)

5. Formate-tetrahydrofolate ligase, EC 6.3.4.3
   ATP C10H12N5O13P3 + Formate + 5,6,7,8-Tetrahydrofolate => 10-Formyltetrahydrofolate + ADP C10H12N5O10P2 + Phosphate  (cytosol)

6. Methenyltetrahydrofolate cyclohydrolase, EC 1.5.1.15, 3.5.4.9
   10-Formyltetrahydrofolate + H+ => H2O + 5,10-Methenyltetrahydrofolate  (cytosol)

7. Methylenetetrahydrofolate dehydrogenase (NADP), EC 1.5.1.5
   5,10-Methenyltetrahydrofolate + NADPH => 5,10-Methylenetetrahydrofolate + NADP+  (cytosol)

8. Methylenetetrahydrofolate dehydrogenase (NADP), EC 1.5.1.5
   5,10-Methylenetetrahydrofolate + NADP+ => 5,10-Methenyltetrahydrofolate + NADPH  (cytosol)

9. Tetrahydrofolate aminomethyltransferase, EC 2.1.2.10
   H2O + 5,10-Methenyltetrahydrofolate => 5-Formyltetrahydrofolate + H+  (cytosol)

10. 5,10-methylenetetrahydrofolate reductase (NADH), EC 1.5.1.20
   2 H+ + 5,10-Methylenetetrahydrofolate + NADH => 5-Methyltetrahydrofolate + NAD+  (cytosol)

11. Glycine Cleavage System, EC 1.4.4.2, 1.8.1.4, 2.1.2.10
   Glycine + NAD+ + 5,6,7,8-Tetrahydrofolate => CO2 + 5,10-Methylenetetrahydrofolate + NADH + Ammonium  (cytosol)

Subsystem: Folate Metabolism